SRR9219985.asm1 (Gibbons-Lab/2021_microbiome_course_data): PEP-dependent transporter
Organism: an organism or community that the file does not name
5 reactions and 15 genes.
The model file names no subsystems; reactions are grouped by the subsystem or pathway that their identifiers have in BiGG, VMH, KEGG or MetaCyc, so a group may be only a fragment of its pathway.

- Cellobiose [extracellular space] + 2 H+ [cytosol] + Phosphoenolpyruvate [cytosol] -> Cellobiose 6 phosphate C12H21O14P [cytosol] + Pyruvate [cytosol]. CELLBpts_2, encoded by k141_163_12 or (k141_163_12 and k141_163_13) or (k141_163_11 and k141_210_123 and k141_210_124) or (k141_163_12 and k141_210_122 and k141_210_124).
- Diacetylchitobiose [extracellular space] + Phosphoenolpyruvate [cytosol] -> Diacetylchitobiose-6-phosphate [cytosol] + Pyruvate [cytosol]. DACHpts, encoded by k141_163_13 and k141_210_122 and k141_210_123.
- Alpha D-glucose [extracellular space] + Phosphoenolpyruvate [cytosol] -> Alpha-D-glucose 6 phosphate [cytosol] + Pyruvate [cytosol]. GLCADpts, encoded by k141_242_18 or k141_276_60 or (k141_210_2 and k141_70_87) or (k141_242_18 and k141_70_87).
- Phosphoenolpyruvate [cytosol] + D-Sorbitol [extracellular space] -> Pyruvate [cytosol] + D-Sorbitol 6-phosphate [cytosol]. D-sorbitol transport via PEP:Pyr PTS, encoded by k141_70_88 or (k141_40_14 and k141_40_15) or (k141_40_13 and k141_40_14 and k141_40_15). MetaNetX MNXR104290.
- Phosphoenolpyruvate [cytosol] + Tagatose [extracellular space] -> Pyruvate [cytosol] + D-Tagatose 6-phosphate [cytosol]. TGTpts, encoded by k141_278_87.